One subsystem of Path2Models BMID000000140422, a genome-scale metabolic model of Frateuria aurantia (strain ATCC 33424 / DSM 6220 / NBRC 3245 / NCIMB 13370): 17 reactions and 13 genes.
The model assigns no subsystems; reactions are grouped by the KEGG pathway of their KEGG reaction, so a group may be only a fragment of its pathway. Arrows are two-way because the pipeline did not curate directions.

reaction | equation | compartment | EC | gene rule | PMID
L-aspartate:NADP+ oxidoreductase (deaminating) | H(+) + H(+) + Iminoaspartate + NADPH <-> L-aspartate(1-) + NADP(+) | intracellular | 1.4.1.21 | Fraau_1819 | -
L-aspartate:NAD+ oxidoreductase (deaminating) | H(+) + H(+) + NADH(2-) + Iminoaspartate <-> L-aspartate(1-) + NAD(+) | intracellular | 1.4.1.21 | Fraau_1819 | -
L-aspartate:oxygen oxidoreductase | H(+) + hydrogen peroxide + Iminoaspartate <-> dioxygen + L-aspartate(1-) | intracellular | 1.4.3.16 | Fraau_1819 | -
Deamido-NAD+:L-glutamine amido-ligase (AMP-forming) | H2O + ATP + deamido-NAD(2-) + L-glutamine zwitterion <-> H(+) + diphosphate(3-) + AMP + NAD(+) + L-glutamate | intracellular | 6.3.1.5, 6.3.5.1 | Fraau_2896 | -
NAD+ phosphohydrolase | H2O + NAD(+) <-> 2 H(+) + AMP + beta-nicotinamide D-ribonucleotide | intracellular | 3.6.1.22, 3.6.1.9, 6.5.1.2 | Fraau_3070 | -
ATP:nicotinamide-nucleotide adenylyltransferase | H(+) + ATP + beta-nicotinamide D-ribonucleotide <-> diphosphate(3-) + NAD(+) | intracellular | 2.7.7.1, 2.7.7.18 | Fraau_1562 | -
ATP:NAD+ 2'-phosphotransferase | H(+) + NADP(+) + ADP <-> ATP + NAD(+) | intracellular | 2.7.1.23 | Fraau_1885 or Fraau_1621 or Fraau_1622 or Fraau_1623 | -
NADPH:NAD+ oxidoreductase | NADPH + NAD(+) <-> NADH(2-) + NADP(+) | intracellular | 1.6.1.1, 1.6.1.2 | Fraau_1621 or Fraau_1622 or Fraau_1623 or Fraau_1885 | -
deamido-NAD+:ammonia ligase (AMP-forming) | H(+) + diphosphate(3-) + AMP + NAD(+) <-> NH4(+) + ATP + deamido-NAD(2-) | intracellular | 6.3.1.5, 6.3.5.1 | Fraau_2896 | -
Deamino-NAD+ nucleotidohydrolase | H2O + deamido-NAD(2-) <-> 2 H(+) + AMP + nicotinate beta-D-ribonucleotide | intracellular | 3.6.1.22, 3.6.1.9 | Fraau_3070 | -
Nicotinate-nucleotide:pyrophosphate phosphoribosyltransferase (carboxylating) | 2 H(+) + 5-phosphoribosyl diphosphate + quinolinate(2-) <-> diphosphate(3-) + CO(2) + nicotinate beta-D-ribonucleotide | intracellular | 2.4.2.19 | Fraau_2238 | -
Nicotinate D-ribonucleotide phosphohydrolase | nicotinate beta-D-ribonucleotide + H2O <-> beta-D-ribosylnicotinate + phosphate | intracellular | 3.1.3.5 | Fraau_1872 | -
ATP:nicotinamide-nucleotide adenylyltransferase | H(+) + nicotinate beta-D-ribonucleotide + ATP <-> diphosphate(3-) + deamido-NAD(2-) | intracellular | 2.7.7.1, 2.7.7.18 | Fraau_1562 | -
Nicotinate D-ribonucleotide:diphosphate phosphoribosyltransferase | H(+) + nicotinate + 5-phosphoribosyl diphosphate <-> diphosphate(3-) + nicotinate beta-D-ribonucleotide | intracellular | 2.4.2.11 | Fraau_1121 | -
Nicotinamide amidohydrolase | H2O + nicotinamide <-> NH4(+) + nicotinate | intracellular | 3.5.1.19 | Fraau_2660 | -
Nicotinamide ribonucleotide phosphohydrolase | H2O + beta-nicotinamide D-ribonucleotide <-> beta-nicotinamide D-riboside + phosphate | intracellular | 3.1.3.5 | Fraau_1872 | -
N-ribosylnicotinamide ribohydrolase | H(+) + nicotinamide + beta-D-ribose <-> beta-nicotinamide D-riboside + H2O | intracellular | 3.2.2.1, 3.2.2.3 | Fraau_2787 | -

Genes: Fraau_1819, Fraau_3070, Fraau_2238, Fraau_1872, Fraau_1562, Fraau_2896, Fraau_1121, Fraau_2660, Fraau_2787, Fraau_1885, Fraau_1621, Fraau_1622, Fraau_1623

Subsystem: Nicotinate and nicotinamide metabolism